AGORA2 Escherichia coli 2866350: Glyoxylate and dicarboxylate metabolism
Organism: Escherichia coli 2866350
21 reactions and 43 genes.

- 2-Hydroxy-3-oxoadipate + Carbon dioxide ⇌ 2-Oxoglutarate + glyoxylate + proton in the cytosol. 2-Hydroxy-3-oxoadipate glyoxylate-lyase (carboxylating), encoded by EC2866350_RS13950.
- 2 glyoxylate + proton → 2-Hydroxy-3-oxopropanoate + Carbon dioxide in the cytosol. glyoxalate carboligase (EC 4.1.1.47), encoded by EC2866350_RS04020 or WP_001096878.1.
- 3-hydroxypyruvate ⇌ 2-Hydroxy-3-oxopropanoate in the cytosol. hydroxypyruvate isomerase (EC 5.3.1.22), encoded by EC2866350_RS04025 or EC2866350_RS16425 or WP_000943556.1.
- 2-Hydroxy-3-oxopropanoate + proton + Nicotinamide adenine dinucleotide - reduced → D-glycerate + Nicotinamide adenine dinucleotide in the cytosol. tartronate semialdehyde reductase irreversible, encoded by (EC2866350_RS04030 or WP_001303675.1 or EC2866350_RS18995 or WP_000765839.1) or (WP_001303675.1 or WP_000765839.1 or EC2866350_RS18995 or EC2866350_RS04030).
- ATP + D-glycerate → D-Glycerate 2-phosphate + ADP + proton in the cytosol. Glycerate Kinase (EC 2.7.1.165, 2.7.1.31), encoded by EC2866350_RS14515 or WP_000789751.1 or EC2866350_RS10645.
- 2-Hydroxy-3-oxopropanoate + proton + Nicotinamide adenine dinucleotide phosphate - reduced ⇌ D-glycerate + Nicotinamide adenine dinucleotide phosphate in the cytosol. tartronate semialdehyde reductase, NADP (EC 1.1.1.60), encoded by (EC2866350_RS04030 or EC2866350_RS18995 or WP_000765839.1 or WP_001303675.1) or (EC2866350_RS04030 or EC2866350_RS18995 or WP_000765839.1 or WP_001303675.1).
- glyoxylate + Water + Nicotinamide adenine dinucleotide → 2 proton + Nicotinamide adenine dinucleotide - reduced + oxalate(2-) in the cytosol. Glyoxylate Oxidase, encoded by WP_001075700.1 or WP_000153502.1 or WP_000115948.1 or WP_000183978.1.
- Coenzyme A + proton + L-malate ⇌ Acetyl-CoA + glyoxylate + Water in the cytosol. Glyoxylate synthase, reversible (EC 2.3.3.9), encoded by 1116027.3.3538_45.peg or 1116027.3.4566_44.peg.
- Formate + Nicotinamide adenine dinucleotide → Carbon dioxide + Nicotinamide adenine dinucleotide - reduced in the cytosol. Formate Dehydrogenase (EC 1.2.1.2), encoded by EC2866350_RS09655 or (EC2866350_RS09640 or EC2866350_RS09645) or EC2866350_RS09650 or EC2866350_RS09790 or (EC2866350_RS22830 or EC2866350_RS22835) or EC2866350_RS22820 or EC2866350_RS22825 or EC2866350_RS22840.
- Formamide ⇌ hydrogen cyanide + Water in the cytosol. Formamide hydro-lyase, encoded by WP_001199390.1.
- glycolaldehyde + Water + Nicotinamide adenine dinucleotide ⇌ glycolate + 2 proton + Nicotinamide adenine dinucleotide - reduced in the cytosol. Glycolaldehyde dehydrogenase (EC 1.2.1.21), encoded by EC2866350_RS09315.
- glycolate + O2 → glyoxylate + Hydrogen peroxide in the cytosol. Glycolate oxidase (EC 1.1.3.15), encoded by WP_000026117.1 or (unknown gene and EC2866350_RS18225).
- glycolate + Ubiquinone-8 → glyoxylate + Ubiquinol-8 in the cytosol. Glycolate oxidase (EC 1.1.3.15), encoded by EC2866350_RS18220 and EC2866350_RS18215 and EC2866350_RS18225.
- glycolate + Menaquinone 8 → glyoxylate + Menaquinol 8 in the cytosol. Glycolate oxidase (EC 1.1.3.15), encoded by EC2866350_RS18215 and EC2866350_RS18220 and EC2866350_RS18225.
- 2-Demethylmenaquinone 8 + glycolate → 2-Demethylmenaquinol 8 + glyoxylate in the cytosol. Glycolate oxidase (EC 1.1.3.15), encoded by EC2866350_RS18225 and EC2866350_RS18220 and EC2866350_RS18215.
- proton + (S)-lactaldehyde + Nicotinamide adenine dinucleotide - reduced ⇌ (S)-propane-1,2-diol + Nicotinamide adenine dinucleotide in the cytosol. lacaldehyde reductase (S-propane-1,2-diol forming) (EC 1.1.1.77), encoded by (WP_000013588.1 or EC2866350_RS16755) or (EC2866350_RS16755 or WP_000013588.1).
- 2-phosphonatoglycolate(3-) + Water → glycolate + hydrogenphosphate in the cytosol. Phosphoglycolate Phosphatase (EC 3.1.3.18), encoded by EC2866350_RS20240 or WP_000032688.1.
- proton + L-tartrate → Carbon dioxide + D-glycerate in the cytosol. (R,R)-tartrate carboxy-lyase (D-glycerate-forming), irreversible, encoded by EC2866350_RS11520 and EC2866350_RS11520.
- L-tartrate → Water + Oxaloacetate in the cytosol. L(+)-tartrate dehydratase (EC 4.2.1.32), encoded by EC2866350_RS18680 or EC2866350_RS18675.
- Nicotinamide adenine dinucleotide + L-tartrate ⇌ proton + Nicotinamide adenine dinucleotide - reduced + Oxaloglycolate in the cytosol. tartrate dehydrogenase (EC 1.1.1.93), encoded by (EC2866350_RS11520 and EC2866350_RS11520) or (WP_000978509.1 or EC2866350_RS11520).
- Nicotinamide adenine dinucleotide + meso-Tartrate ⇌ proton + Nicotinamide adenine dinucleotide - reduced + Oxaloglycolate in the cytosol. meso-Tartaric acid:NAD+ oxidoreductase (EC 1.1.1.93), encoded by (EC2866350_RS11520 and EC2866350_RS11520) or (EC2866350_RS11520 or WP_000978509.1).

Genes: EC2866350_RS13950, EC2866350_RS09655, EC2866350_RS09640, EC2866350_RS09645, EC2866350_RS09650, EC2866350_RS09790, EC2866350_RS22830, EC2866350_RS22835, EC2866350_RS22820, EC2866350_RS22825, EC2866350_RS22840, WP_001199390.1, EC2866350_RS09315, EC2866350_RS04020, WP_001096878.1, WP_001075700.1, WP_000153502.1, WP_000115948.1, WP_000183978.1, 1116027.3.3538_45.peg, 1116027.3.4566_44.peg, EC2866350_RS14515, WP_000789751.1, EC2866350_RS10645, WP_000026117.1, EC2866350_RS18225, EC2866350_RS18220, EC2866350_RS18215, EC2866350_RS04025, EC2866350_RS16425, WP_000943556.1, WP_000013588.1, EC2866350_RS16755, EC2866350_RS20240, WP_000032688.1, EC2866350_RS11520, EC2866350_RS18680, EC2866350_RS18675, WP_000978509.1, EC2866350_RS04030, WP_001303675.1, EC2866350_RS18995, WP_000765839.1